One subsystem of 2702.153 (emmamglass/bacterialvaginosis_interactions), a genome-scale metabolic model of Gardnerella vaginalis: 6 reactions and 5 genes.
The model file names no subsystems; reactions are grouped by the subsystem or pathway that their identifiers have in BiGG, VMH, KEGG or MetaCyc, so a group may be only a fragment of its pathway.
Gene identifiers with a prefix, such as gvg:HMPREF0421_20811, appear to be sequence matches in KEGG and can belong to other species.

1. CTP:phosphatidate cytidyltransferase, EC 2.7.7.41
   1,2-diacyl-sn-glycerol 3-phosphate + CTP <=> CDP-diacylglycerol + PPi  (cytosol)
   Genes: gvg:HMPREF0421_20811

2. Cdp-Diacylglycerol:Phosphatidylglycerol 3-Phosphatidyltransferase, EC 2.7.8.-
   Phosphatidylglycerol + CDP-diacylglycerol <=> Cardiolipin + CMP + H+  (cytosol)
   Genes: gva:HMPREF0424_0802

3. CDPdiacylglycerol:sn-glycerol-3-phosphate 3-phosphatidyltransferase, EC 2.7.8.5
   Glycerol-3-phosphate + CDP-diacylglycerol <=> Phosphatidylglycerophosphate + CMP + H+  (cytosol)
   Genes: gva:HMPREF0424_0840 or gvg:HMPREF0421_20870

4. 1.1.1.8-RXN, EC 1.1.1.94
   NAD + Glycerol-3-phosphate <=> NADH + H+ + Glycerone-phosphate  (cytosol)
   Genes: gva:HMPREF0424_1234

5. Glycerol-3-Phosphate Dehydrogenase (Nad(P)+)-(Nadp), EC 1.1.1.94
   NADP + Glycerol-3-phosphate <=> NADPH + H+ + Glycerone-phosphate  (cytosol)
   Genes: gva:HMPREF0424_1234

6. CTP:sn-glycerol-3-phosphate cytidylyltransferase, EC 2.7.7.39
   CTP + Glycerol-3-phosphate <=> CDPglycerol + PPi  (cytosol)

Genes: gvg:HMPREF0421_20811, gva:HMPREF0424_0802, gva:HMPREF0424_0840, gvg:HMPREF0421_20870, gva:HMPREF0424_1234

Subsystem: Glycerophospholipid metabolism